One subsystem of Path2Models BMID000000141362, a genome-scale metabolic model of Lactobacillus buchneri (strain NRRL B-30929): 2 reactions and 1 gene.
The model assigns no subsystems; reactions are grouped by the KEGG pathway of their KEGG reaction, so a group may be only a fragment of its pathway. Arrows are two-way because the pipeline did not curate directions.

- H2O + cis-beta-D-glucosyl-2-hydroxycinnamate <-> cis-2-coumarate + D-glucopyranose in the intracellular. beta-D-Glucosyl-2-coumarinate glucohydrolase (EC 3.2.1.21), encoded by Lbuc_1931.
- H2O + coumarin <-> H(+) + cis-2-coumarate in the intracellular. R04999, no gene assigned.

Subsystem: Phenylpropanoid biosynthesis